Cardiolipin Biosynthesis CL(i-12:0/a-15:0/a-21:0/i-16:0) (SMP0049849, PW050757)

Organism: Homo sapiens
Category: Disease

Summary:
Cardiolipin (CL) is an important component of the inner mitochondrial membrane where it constitutes about 20% of the total lipid composition. It is essential for the optimal function of numerous enzymes that are involved in mitochondrial energy metabolism. (Wikipedia) Cardiolipin biosynthesis occurs mainly in the mitochondria, but there also exists an alternative synthesis route for CDP-diacylglycerol that takes place in the endoplasmic reticulum. This second route may supplement this pathway. All membrane-localized enzymes are coloured dark green in the image. First, dihydroxyacetone phosphate (or glycerone phosphate) from glycolysis is used by the cytosolic enzyme glycerol-3-phosphate dehydrogenase [NAD(+)] to synthesize sn-glycerol 3-phosphate. Second, the mitochondrial outer membrane enzyme glycerol-3-phosphate acyltransferase esterifies an acyl-group to the sn-1 position of sn-glycerol 3-phosphate to form 1-acyl-sn-glycerol 3-phosphate (lysophosphatidic acid or LPA). Third, the enzyme 1-acyl-sn-glycerol-3-phosphate acyltransferase converts LPA into phosphatidic acid (PA or 1,2-diacyl-sn-glycerol 3-phosphate) by esterifying an acyl-group to the sn-2 position of the glycerol backbone. PA is then transferred to the inner mitochondrial membrane to continue cardiolipin synthesis. Fourth, magnesium-dependent phosphatidate cytidylyltransferase catalyzes the conversion of PA into CDP-diacylglycerol. Fifth, CDP-diacylglycerol--glycerol-3-phosphate 3-phosphatidyltransferase synthesizes phosphatidylglycerophosphate (PGP). Sixth, phosphatidylglycerophosphatase and protein-tyrosine phosphatase dephosphorylates PGP to form phosphatidylglycerol (PG). Last, cardiolipin synthase catalyzes the synthesis of cardiolipin by transferring a phosphatidyl group from a second CDP-diacylglycerol to PG. It requires a divalent metal cation cofactor. Newly synthesized cardiolipins undergo remodeling, a process carried out by the enzyme tafazzin. A mutated tafazzin gene disrupts this post-synthetic remodeling and causes Barth syndrome (BTHS), an X-linked human disease (PMID: 16973164). BTHS patients seem to lack acyl specificity and consequently, many potential cardiolipin species can exist (PMID: 16226238).

Proteins:
Phosphatidate cytidylyltransferase 2 (CDS2, O95674); Cardiolipin synthase (CRLS1, Q9UJA2); CDP-diacylglycerol--glycerol-3-phosphate 3-phosphatidyltransferase, mitochondrial (PGS1, Q32NB8); Glycerol-3-phosphate acyltransferase 1, mitochondrial (GPAM, Q9HCL2); Glycerol-3-phosphate dehydrogenase [NAD(+)], cytoplasmic (GPD1, P21695); Phosphatidylglycerophosphatase and protein-tyrosine phosphatase 1 (PTPMT1, Q8WUK0); 1-acyl-sn-glycerol-3-phosphate acyltransferase epsilon (AGPAT5, Q9NUQ2)

Metabolites:
Anteisopentadecanoyl-CoA; CDP-DG(a-21:0/i-16:0); CDP-DG(i-12:0/a-15:0); CL(i-12:0/a-15:0/a-21:0/i-16:0); Coenzyme A; Cytidine monophosphate; Cytidine triphosphate; Dihydroxyacetone phosphate; Glycerol 3-phosphate; Hydrogen Ion; Isododecanoyl-CoA; LPA(i-12:0/0:0); NAD; NADH; PA(i-12:0/a-15:0); PG(i-12:0/a-15:0); PGP(i-12:0/a-15:0); Phosphate; Pyrophosphate; Water

Reactions and transport:
1. NADH + Dihydroxyacetone phosphate + Hydrogen Ion => NAD + Glycerol 3-phosphate; enzyme: Glycerol-3-phosphate dehydrogenase [NAD(+)], cytoplasmic (GPD1)
2. Isododecanoyl-CoA + Glycerol 3-phosphate => Coenzyme A + LPA(i-12:0/0:0); enzyme: Glycerol-3-phosphate acyltransferase 1, mitochondrial (GPAM)
3. LPA(i-12:0/0:0) + Anteisopentadecanoyl-CoA => Coenzyme A + PA(i-12:0/a-15:0); enzyme: 1-acyl-sn-glycerol-3-phosphate acyltransferase epsilon (AGPAT5)
4. Cytidine triphosphate + PA(i-12:0/a-15:0) => CDP-DG(i-12:0/a-15:0) + Pyrophosphate; enzyme: Phosphatidate cytidylyltransferase 2 (CDS2); EC 2.7.7.41
5. CDP-DG(i-12:0/a-15:0) + Glycerol 3-phosphate => Cytidine monophosphate + PGP(i-12:0/a-15:0); enzyme: CDP-diacylglycerol--glycerol-3-phosphate 3-phosphatidyltransferase, mitochondrial (PGS1); EC 2.7.8.5
6. Water + PGP(i-12:0/a-15:0) => PG(i-12:0/a-15:0) + Phosphate; enzyme: Phosphatidylglycerophosphatase and protein-tyrosine phosphatase 1 (PTPMT1)
7. PG(i-12:0/a-15:0) + CDP-DG(a-21:0/i-16:0) => Cytidine monophosphate + CL(i-12:0/a-15:0/a-21:0/i-16:0); enzyme: Cardiolipin synthase (CRLS1)

Linked pathways:
Glycolysis via Dihydroxyacetone phosphate

References:
PMID 16678169, PMID 21173190, PMID 22409430, PMID 18238778, PMID 16460752, PMID 24549054, PMID 7772607, PMID 14702039, PMID 17974005